Ascorbate and aldarate metabolism in Staphylococcus caprae
Subsystem of 29380.14 (emmamglass/ProbioticsAndWomensHealth), a genome-scale metabolic model of Staphylococcus caprae. It holds 3 reactions and 6 genes.
The model file names no subsystems; reactions are grouped by the subsystem or pathway that their identifiers have in BiGG, VMH, KEGG or MetaCyc, so a group may be only a fragment of its pathway.
The model names genes by KEGG entries, such as scar:DWB96_04065. These are probably homologs, not this organism's own genes.

1. D-Glucuronolactone:NAD+ oxidoreductase, EC 1.2.1.3
   Glucurone + 2 H2O + NAD <=> D-Glucarate + NADH + 3 H+  (cytosol)
   Genes: scar:DWB96_04065 or scar:DWB96_04715 or scar:DWB96_02235 or sld:T261_0279

2. L-Gulono-1,4-lactone lactonohydrolase, EC 3.1.1.17, 3.1.1.25
   L-Gulonolactone + H2O <=> Gulonate + H+  (cytosol)
   Genes: lyg:C1N55_02070

3. rxn07486, EC 2.7.1.69
   L-Ascorbate + Protein N-pros-phosphohistidine <=> L-Ascorbate 6-phosphate + Protein histidine  (cytosol)
   Genes: ocn:CUC15_17000

Genes: scar:DWB96_04065, scar:DWB96_04715, scar:DWB96_02235, sld:T261_0279, lyg:C1N55_02070, ocn:CUC15_17000